Organism: Escherichia coli E24377A
Category: Metabolite Pathway / Metabolic
Propagated by homology from SMP0000854

Description:
Beta-D-glucuronosides, D-glucuronate and D-fructuronate can be used as a source of carbon for E.coli. They are imported into E.coli's periplasmic space by membrane-associated protein (UidC/gusC), and are further imported into cytoplasm by hydrogen symporter. Beta-glucuronides undergoes hydrolysis by beta-D-glucuronidase to form D-glucuronate. D-glucuronate is isomerized by D-glucuronate isomerase to form D-fructuronate. D-fructuronate is further reduced to D-mannonate by D-mannonate oxidoreductase. D-mannonate dehydratase dehydrated to yield 2-dehydro-3-deoxy-D-gluconate. At this point, a common enzyme, 2-keto-3-deoxygluconokinase, phosphorylates 2-dehydro-3-deoxy-D-gluconate to yield 2-dehydro-3-deoxy-D-gluconate-6-phosphate. This product is then process by KHG/KDPG aldolase which in turn produces D-Glyceraldehyde 3-phosphate and Pyruvic Acid which then go into their respective sub pathways: glycolysis and pyruvate dehydrogenase. The pathway can also start from 3 other points: a hydrogen ion symporter (gluconate/fructuronate transporter GntP) of D-fructuronate, a hydrogen ion symporter (Hexuronate transporter) of aldehydo-D-galacturonate that spontaneously turns into D-tagaturonate. This compound can also be obtained by the reaction of aldehydo-L-galactonate with a NAD dependent l-galactonate oxidoreductase resulting in the release of NADH, hydrogen ion. Tagaturonate then undergoes an NADH-dependent reduction to D-altronate through an altronate oxidoreductase. D-altronate undergoes dehydration to yield 2-dehydro-3-deoxy-D-gluconate, the third and last point where the reaction can start from a hydrogen symporter of a 2-dehydro-3-deoy-D-gluconate.

References:
PMID 9278503, PMID 16738553, PMID 19429622, PMID 7610040, PMID 3038546, PMID 3525742, PMID 9097039, PMID 8041620, PMID 1624451, PMID 3136164, PMID 1339418, PMID 24861318, PMID 3534890, PMID 8125312, PMID 2103475

Pathway: Hexuronide and Hexuronate Degradation (SMP0448800)